Inorganic Ion Transport and Metabolism in an organism or community that the file does not name
Subsystem of SRR9205686.asm1 (Gibbons-Lab/2021_microbiome_course_data), a genome-scale metabolic model of an organism or community that the file does not name. It holds 51 reactions and 45 genes.
The model file names no subsystems; reactions are grouped by the subsystem or pathway that their identifiers have in BiGG, VMH, KEGG or MetaCyc, so a group may be only a fragment of its pathway.

1. Calcium / sodium antiporter (1:1) (CAt6pp)
   Calcium [cytosol] + Sodium [periplasm] ⇌ Calcium [periplasm] + Sodium [cytosol]
   Genes: k141_28_16

2. Chloride transport out via proton antiport (2:1) (periplasm) (CLt3_2pp)
   2 Chloride [cytosol] + H+ [periplasm] → 2 Chloride [periplasm] + H+ [cytosol]
   Genes: k141_52_30 or k141_53_65

3. Copper (Cu+2) ABC transporter (periplasm) (CU2abcpp), EC 3.6.3.4
   ATP [cytosol] + Copper [cytosol] + H2O [cytosol] → ADP [cytosol] + Copper [periplasm] + H+ [cytosol] + Phosphate [cytosol]
   Genes: k141_84_193 or k141_9_186

4. 23dhbsz3  Fe III import (DHBSZ3FEtonex)
   2-3-dihydroxybenzoylserine trimer-Fe-III [extracellular space] + H+ [periplasm] → 2-3-dihydroxybenzoylserine trimer-Fe-III [periplasm] + H+ [cytosol]
   Genes: k141_15_50

5. 23dhbsz3 Fe III transport via ABC system periplasm (DHBSZ3FEabcpp)
   ATP [cytosol] + 2-3-dihydroxybenzoylserine trimer-Fe-III [periplasm] + H2O [cytosol] → ADP [cytosol] + 2-3-dihydroxybenzoylserine trimer-Fe-III [cytosol] + H+ [cytosol] + Phosphate [cytosol]
   Genes: k141_21_271

6. Fe3dhbzs3 Fe III reduction and offloading (FEDHBZS3R1)
   FADH2 + 2 2-3-dihydroxybenzoylserine trimer-Fe-III → 2 2-3-dihydroxybenzoylserine trimer + FAD + 2 Fe2+ + 4 H+  (cytosol)

7. 23DHBS polymer hydrolase (DHBZS3H)
   2-3-dihydroxybenzoylserine trimer + H2O → 2-3-dihydroxybenzoylserine dimer + 2,3-dihydroxybenzoylserine + H+  (cytosol)

8. 23DHBS polymer hydrolase (DHBZS2H)
   2-3-dihydroxybenzoylserine dimer + H2O → 2 2,3-dihydroxybenzoylserine + H+  (cytosol)

9. Ferroxidase (FEROc), EC 1.16.3.1
   4 Fe2+ + 4 H+ + O2 → 4 Iron (Fe3+) + 2 H2O  (cytosol)
   Genes: k141_62_21

10. Iron (II) transport via ABC system (periplasm) (FE2abcpp)
   ATP [cytosol] + Fe2+ [periplasm] + H2O [cytosol] → ADP [cytosol] + Fe2+ [cytosol] + H+ [cytosol] + Phosphate [cytosol]
   Genes: k141_21_271 or k141_44_83

11. Iron (II) transport in via proton symport (periplasm) (FE2t2pp)
   Fe2+ [periplasm] + H+ [periplasm] → Fe2+ [cytosol] + H+ [cytosol]
   Genes: k141_63_184

12. Iron transport from ferric-dicitrate via ABC system (periplasm) (FE3DCITabcpp)
   ATP [cytosol] + Fe(III)dicitrate [periplasm] + H2O [cytosol] → ADP [cytosol] + 2 Citrate [cytosol] + Iron (Fe3+) [cytosol] + H+ [cytosol] + Phosphate [cytosol]
   Genes: k141_15_320 or k141_21_271 or (k141_21_272 and k141_81_35)

13. Fe-enterobactin transport via ABC system (periplasm) (FEENTERabcpp), EC 3.6.3.34
   ATP [cytosol] + Fe-enterobactin [periplasm] + H2O [cytosol] → ADP [cytosol] + Fe-enterobactin [cytosol] + H+ [cytosol] + Phosphate [cytosol]
   Genes: k141_21_271 or (k141_21_271 and k141_21_272)

14. Fe-enterobactin reduction (Fe(III)-unloading) (FEENTERR1)
   FADH2 + 2 Fe-enterobactin → 2 Enterochelin + FAD + 2 Fe2+ + 2 H+  (cytosol)

15. Enterochelin transport (secretion periplasm) (FEENTERtex)
   Enterochelin [periplasm] + H+ [periplasm] → Enterochelin [extracellular space] + H+ [cytosol]

16. Ferroxidase (FEROpp), EC 1.16.3.1
   4 Fe2+ + 4 H+ + O2 → 4 Iron (Fe3+) + 2 H2O  (periplasm)

17. Iron (III) transport via ABC system (periplasm to cytoplasm) (FE3abcpp), EC 3.6.3.30
   ATP [cytosol] + Iron (Fe3+) [periplasm] + H2O [cytosol] → ADP [cytosol] + Iron (Fe3+) [cytosol] + H+ [cytosol] + Phosphate [cytosol]
   Genes: k141_15_320

18. Mercury (Hg+2) ABC transporter (periplasm) (HG2abcpp)
   ATP [cytosol] + H2O [cytosol] + Mercury charged 2 [cytosol] → ADP [cytosol] + H+ [cytosol] + Mercury charged 2 [periplasm] + Phosphate [cytosol]
   Genes: k141_84_193

19. Magnesium (+2) transport in via diffusion (MG2tpp)
   Magnesium [periplasm] → Magnesium [cytosol]
   Genes: k141_56_177

20. Magnesium (Mg+2) ABC transporter (ubtake, periplasm) (MG2uabcpp), EC 3.6.3.2
   ATP [cytosol] + H2O [cytosol] + Magnesium [periplasm] → ADP [cytosol] + H+ [cytosol] + Magnesium [cytosol] + Phosphate [cytosol]
   Genes: k141_56_177 or k141_70_81

21. Manganese Mn2 transport via ABC system periplasm (MNabc_1), EC 3.6.3.35
   ATP [cytosol] + H2O [cytosol] + Manganese [periplasm] → ADP [cytosol] + H+ [cytosol] + Manganese [cytosol] + Phosphate [cytosol]
   Genes: k141_21_271 or k141_8_110 or (k141_56_138 and k141_81_35)

22. Sodium proton antiporter (H:NA is 2) (periplasm) (NAt3_2pp)
   2 H+ [periplasm] + Sodium [cytosol] → 2 H+ [cytosol] + Sodium [periplasm]
   Genes: k141_63_176

23. Sodium transport out via proton antiport (cytoplasm to periplasm) (NAt3pp)
   H+ [periplasm] + Sodium [cytosol] → H+ [cytosol] + Sodium [periplasm]
   Genes: k141_24_148 or k141_50_35 or k141_53_13

24. Ammonia reversible transport (periplasm) (NH4tpp)
   Ammonium [periplasm] ⇌ Ammonium [cytosol]
   Genes: k141_81_6 (can also be spontaneous)

25. O2 transport via diffusion (periplasm) (O2tpp)
   O2 [periplasm] ⇌ O2 [cytosol]
   Genes: none (spontaneous)

26. Phosphate reversible transport via symport (periplasm) (PIt2rpp)
   H+ [periplasm] + Phosphate [periplasm] → H+ [cytosol] + Phosphate [cytosol]
   Genes: k141_18_12

27. Phosphate export via facillated diffusion (periplasm) (PItpp)
   Phosphate [cytosol] → Phosphate [periplasm]
   Genes: k141_70_84

28. Phosphate transport via ABC system (uptake, periplasm) (PIuabcpp), EC 3.6.3.27
   ATP [cytosol] + H2O [cytosol] + Phosphate [periplasm] → ADP [cytosol] + H+ [cytosol] + 2 Phosphate [cytosol]
   Genes: k141_57_29 and k141_57_30 and k141_57_31

29. Salmochelin S4 Fe III transport via ABC system periplasm (SALCHS4FEabcpp)
   ATP [cytosol] + H2O [cytosol] + Salmochelin-S4-Fe-III [periplasm] → ADP [cytosol] + H+ [cytosol] + Phosphate [cytosol] + Salmochelin-S4-Fe-III [cytosol]
   Genes: k141_21_271

30. Salmochelin S4 Fe III reduction Fe III unloading (SALCHS4FER1)
   FADH2 + 2 Salmochelin-S4-Fe-III → FAD + 2 Fe2+ + 4 H+ + 2 Salmochelin-S4  (cytosol)

31. Salmochelin S4 transport secretion periplasm (SALCHS4tex)
   H+ [periplasm] + Salmochelin-S4 [periplasm] → H+ [cytosol] + Salmochelin-S4 [extracellular space]

32. Selenite transport via diffusion, cytosol (SELTt)
   Selenite [extracellular space] ⇌ Selenite [cytosol]

33. Selenatenate transport via ABC system (periplasm) (SELabcpp)
   ATP [cytosol] + H2O [cytosol] + Selenate [periplasm] → ADP [cytosol] + H+ [cytosol] + Phosphate [cytosol] + Selenate [cytosol]
   Genes: k141_44_37 or k141_66_8 or k141_80_14

34. SELt
   Selenate [extracellular space] ⇌ Selenate [cytosol]

35. Selenate transport via proton symport (periplasm) (SELtpp)
   2 H+ [periplasm] + Selenate [periplasm] → 2 H+ [cytosol] + Selenate [cytosol]
   Genes: k141_44_37

36. Selenite ABC transporter (periplasm) (SLNTabcpp)
   ATP [cytosol] + H2O [cytosol] + Selenite [periplasm] → ADP [cytosol] + H+ [cytosol] + Phosphate [cytosol] + Selenite [cytosol]
   Genes: k141_44_37

37. Selenite transport via proton symport (periplasm) (SLNTtpp)
   H+ [periplasm] + Selenite [periplasm] → H+ [cytosol] + Selenite [cytosol]
   Genes: k141_44_37

38. Sulfate transport in via proton symport (periplasm to cytoplasm) (SO4t2pp)
   H+ [periplasm] + Sulfate [periplasm] → H+ [cytosol] + Sulfate [cytosol]
   Genes: k141_8_19

39. Sulfate transport via ABC system (periplasm) (SULabcpp), EC 3.6.3.25
   ATP [cytosol] + H2O [cytosol] + Sulfate [periplasm] → ADP [cytosol] + H+ [cytosol] + Phosphate [cytosol] + Sulfate [cytosol]
   Genes: k141_15_57 or k141_44_37 or k141_57_30 or k141_66_8 or k141_82_55

40. Thiosulfate transport via ABC system (periplasm) (TSULabcpp), EC 3.6.3.25
   ATP [cytosol] + H2O [cytosol] + Thiosulfate [periplasm] → ADP [cytosol] + H+ [cytosol] + Phosphate [cytosol] + Thiosulfate [cytosol]
   Genes: k141_15_57 or k141_44_37 or k141_66_8

41. Cadmium (Cd+2) ABC transporter (periplasm) (CD2abcpp), EC 3.6.3.3, 3.6.3.46
   ATP [cytosol] + Cadmium [cytosol] + H2O [cytosol] → ADP [cytosol] + Cadmium [periplasm] + H+ [cytosol] + Phosphate [cytosol]
   Genes: k141_84_193

42. Cadmium (+2) transport in via permease (no H+) (CD2tpp)
   Cadmium [periplasm] → Cadmium [cytosol]

43. Cobalt (Co+2) ABC transporter (periplasm) (COBALT2abcpp)
   ATP [cytosol] + Co2+ [cytosol] + H2O [cytosol] → ADP [cytosol] + Co2+ [periplasm] + H+ [cytosol] + Phosphate [cytosol]
   Genes: k141_44_37 or k141_77_10 or k141_84_193

44. Cobalt II transport via ABC system periplasm I (Cobalt2abcppI)
   ATP [cytosol] + Co2+ [periplasm] + H2O [cytosol] → ADP [cytosol] + Co2+ [cytosol] + H+ [cytosol] + Phosphate [cytosol]
   Genes: k141_15_57 or k141_44_37

45. Potassium ABC transporter (periplasm) (Kabcpp), EC 3.6.3.10, 3.6.3.12
   ATP [cytosol] + H2O [cytosol] + Potassium [periplasm] → ADP [cytosol] + H+ [cytosol] + Potassium [cytosol] + Phosphate [cytosol]
   Genes: (k141_56_12 and k141_56_13) or (k141_56_12 and k141_56_13 and k141_56_14) or (k141_56_12 and k141_56_13 and k141_56_14 and k141_56_16)

46. Potassium transport out via proton antiport (periplasm) (Kt3pp)
   H+ [periplasm] + Potassium [cytosol] → H+ [cytosol] + Potassium [periplasm]
   Genes: k141_15_282 or k141_24_148 or k141_50_35 or k141_53_13 or (k141_56_210 and k141_56_211)

47. Potassium transport in via proton symport (periplasm) (Kt2pp)
   H+ [periplasm] + Potassium [periplasm] → H+ [cytosol] + Potassium [cytosol]
   Genes: k141_47_69 or k141_53_69 or k141_56_220

48. Nickle (Ni+2) ABC transporter (periplasm) (NI2abcpp), EC 3.6.3.24
   ATP [cytosol] + H2O [cytosol] + Nickel [cytosol] → ADP [cytosol] + H+ [cytosol] + Nickel [periplasm] + Phosphate [cytosol]
   Genes: k141_84_193

49. Nickel transport via ABC system (uptake, periplasm) (NI2uabcpp), EC 3.6.3.24
   ATP [cytosol] + H2O [cytosol] + Nickel [periplasm] → ADP [cytosol] + H+ [cytosol] + Nickel [cytosol] + Phosphate [cytosol]
   Genes: k141_44_37 or k141_80_14 or k141_84_187

50. Zinc (Zn+2) ABC transporter, efflux (periplasm) (ZN2abcpp), EC 3.6.3.5
   ATP [cytosol] + H2O [cytosol] + Zinc [cytosol] → ADP [cytosol] + H+ [cytosol] + Phosphate [cytosol] + Zinc [periplasm]
   Genes: k141_77_10 or k141_84_193

51. Zinc (Zn+2) transport via ABC system (periplasm) (ZNabcpp), EC 3.6.3.5
   ATP [cytosol] + H2O [cytosol] + Zinc [periplasm] → ADP [cytosol] + H+ [cytosol] + Phosphate [cytosol] + Zinc [cytosol]
   Genes: k141_8_110 or (k141_56_138 and k141_81_35) or (k141_56_138 and k141_8_110)

Genes: k141_28_16, k141_84_193, k141_52_30, k141_53_65, k141_44_37, k141_77_10, k141_9_186, k141_15_57, k141_21_271, k141_15_50, k141_44_83, k141_63_184, k141_15_320, k141_21_272, k141_81_35, k141_62_21, k141_56_12, k141_56_13, k141_56_14, k141_56_16, k141_47_69, k141_53_69, k141_56_220, k141_15_282, k141_24_148, k141_50_35, k141_53_13, k141_56_210, k141_56_211, k141_56_177, k141_70_81, k141_8_110, k141_56_138, k141_63_176, k141_81_6, k141_80_14, k141_84_187, k141_18_12, k141_70_84, k141_57_29, k141_57_30, k141_57_31, k141_66_8, k141_8_19, k141_82_55